One subsystem of KBase model GCF_000008565.1, a genome-scale metabolic model of Deinococcus radiodurans R1 = ATCC 13939 = DSM 20539: 13 reactions and 9 genes.
The model file names no subsystems; reactions are grouped by the subsystem or pathway that their identifiers have in BiGG, VMH, KEGG or MetaCyc, so a group may be only a fragment of its pathway.

reaction | equation | compartment | EC | gene rule | PMID
dimethyallyl diphosphate:NADP+ oxidoreductase | NADPH + H+ + 1-Hydroxy-2-methyl-2-butenyl 4-diphosphate => H2O + NADP + DMAPP | cytosol | 1.17.1.2 | DR_2164 | -
Isopentenyl-diphosphate delta3-delta2-isomerase | Isopentenyldiphosphate <=> DMAPP | cytosol | 5.3.3.2 | DR_1087 | -
Dimethylallyl-diphosphate:isopentenyl-diphosphate | Isopentenyldiphosphate + DMAPP => PPi + H+ + Geranyldiphosphate | cytosol | 2.5.1.1 | DR_1395 and DR_0932 | -
Geranyl-diphosphate:isopentenyl-diphosphate geranyltrans-transferase | Isopentenyldiphosphate + Geranyldiphosphate => PPi + H+ + Farnesyldiphosphate | cytosol | 2.5.1.10 | DR_1395 and DR_0932 | -
trans,trans-Farnesyl-diphosphate:isopentenyl-diphosphate farnesyltranstransferase | Isopentenyldiphosphate + Farnesyldiphosphate => PPi + H+ + Geranylgeranyl diphosphate | cytosol | 2.5.1.29 | DR_0932 or DR_1395 | -
Undecaprenyl diphosphate synthase | 8 Isopentenyldiphosphate + Farnesyldiphosphate <=> 8 PPi + 8 H+ + Bactoprenyl diphosphate | cytosol | 2.5.1.31 | DR_2447 | -
1-Deoxy-D-xylulose-5-phosphate isomeroreductase | NADP + 2-C-methyl-D-erythritol4-phosphate <=> NADPH + H+ + 1-deoxy-D-xylulose5-phosphate | cytosol | 1.1.1.267 | DR_1508 | -
1-hydroxy-2-methyl-2-(E)-butenyl 4-diphosphate reductase (dmpp) | NADH + H+ + 1-Hydroxy-2-methyl-2-butenyl 4-diphosphate => H2O + NAD + DMAPP | cytosol | 1.17.1.2 | DR_2164 | -
isopentenyl-diphosphate:NAD+ oxidoreductase | NADH + H+ + 1-Hydroxy-2-methyl-2-butenyl 4-diphosphate => H2O + NAD + Isopentenyldiphosphate | cytosol | 1.17.1.2 | DR_2164 | -
CTP: 2-C-Methyl-D-erythritol 4-phosphate cytidylyltransferase | CTP + 2-C-methyl-D-erythritol4-phosphate <=> PPi + 4--cytidine5-diphospho-2-C-methyl-D-erythritol | cytosol | 2.7.7.60 | DR_2604 | -
ATP:4-(Cytidine 5'-diphospho)-2-C-methyl-D-erythritol 2-phosphotransferase | ATP + 4--cytidine5-diphospho-2-C-methyl-D-erythritol <=> ADP + H+ + 2-phospho-4--cytidine5-diphospho-2-C-methyl-D-erythritol | cytosol | 2.7.1.148 | DR_2605 | -
2-Phospho-4-(cytidine 5'-diphospho)-2-C-methyl-D-erythritol CMP-lyase (cyclizing) | 2-phospho-4--cytidine5-diphospho-2-C-methyl-D-erythritol <=> CMP + 2-C-methyl-D-erythritol2-4-cyclodiphosphate | cytosol | 4.6.1.12 | DR_0230 | -
isopentenyl-diphosphate:NAD(P)+ oxidoreductase | NADPH + H+ + 1-Hydroxy-2-methyl-2-butenyl 4-diphosphate => H2O + NADP + Isopentenyldiphosphate | cytosol | 1.17.1.2 | DR_2164 | -

Subsystem: Terpenoid backbone biosynthesis